A KEGG organism pathway
Organism: Thermosynechococcus sp. TA-1 (Prokaryotes > Bacteria > Cyanobacteriota > Thermosynechococcus)
The steps and any description are KEGG's general ones. This genome's genes are matched to them by orthology.
Only part of this genome's gene assignments is listed here.

Genes
* secA (JW907_00940): preprotein translocase subunit SecA [K03070; EC 7.4.2.8]
* secE (JW907_00630): preprotein translocase subunit SecE [K03073]
* secF (JW907_04240): preprotein translocase subunit SecF [K03074]
* secG (JW907_01645): preprotein translocase subunit SecG [K03075]
* secY (JW907_06160): preprotein translocase subunit SecY [K03076]
* ffh (JW907_06970): signal recognition particle subunit SRP54 [K03106; EC 3.6.5.4]
* ftsY (JW907_04820): fused signal recognition particle receptor [K03110]
* tatC (JW907_05995): sec-independent protein translocase protein TatC [K03118]
* yidC (JW907_13015): YidC/Oxa1 family membrane protein insertase [K03217]

This pathway is Bacterial secretion system - Thermosynechococcus sp. TA-1.
KEGG pathway they03070
Class: Environmental Information Processing > Membrane transport

Gram-negative bacteria secrete a wide range of proteins whose functions include biogenesis of organelles, such as pilli and flagella, nutrient acquisition, virulence, and efflux of drugs and other toxins. Six distinct secretion systems have been shown to mediate protein export through the inner and outer membranes of Gram-negative bacteria. These pathways are highly conserved throughout the Gram-negative bacterial species. In Gram-positive bacteria, secreted proteins are commonly translocated across the single membrane by the Sec pathway or the two-arginine (Tat) pathway.
